Pathway: Inositol phosphate metabolism - Alteromonas mediterranea DE1
KEGG pathway amaa00562
Organism: Alteromonas mediterranea DE1 (Prokaryotes > Bacteria > other Gammaproteobacteria > Alteromonas)
Projected from a reference pathway through KEGG orthologs, so not all of it need apply to this organism.
Class: Metabolism > Carbohydrate metabolism

Reactions:
  1D-myo-Inositol 3-phosphate => myo-Inositol. 1D-myo-Inositol 3-phosphate + H2O <=> myo-Inositol + Orthophosphate (R01187, EC 3.1.3.25). Catalysed by myo-inositol-1(or 4)-monophosphatase: amad1_13835.
  Inositol 1-phosphate => myo-Inositol. Inositol 1-phosphate + H2O <=> myo-Inositol + Orthophosphate (R01185, EC 3.1.3.25). Catalysed by myo-inositol-1(or 4)-monophosphatase: amad1_13835.
  3-Oxopropanoate => Acetyl-CoA. 3-Oxopropanoate + CoA + NAD+ <=> Acetyl-CoA + CO2 + NADH + H+ (R00705, EC 1.2.1.18, 1.2.1.27). Catalysed by malonate-semialdehyde dehydrogenase (acetylating) / methylmalonate-semialdehyde dehydrogenase: amad1_16530, amad1_17270.
  3-Oxopropanoate => Acetyl-CoA. 3-Oxopropanoate + CoA + NADP+ <=> Acetyl-CoA + CO2 + NADPH + H+ (R00706, EC 1.2.1.18). Catalysed by malonate-semialdehyde dehydrogenase (acetylating) / methylmalonate-semialdehyde dehydrogenase: amad1_16530, amad1_17270.
  Glycerone phosphate => D-Glyceraldehyde 3-phosphate. D-Glyceraldehyde 3-phosphate <=> Glycerone phosphate (R01015, EC 5.3.1.1). Catalysed by triosephosphate isomerase (TIM): amad1_09845.
  myo-Inositol 4-phosphate => myo-Inositol. myo-Inositol 4-phosphate + H2O <=> myo-Inositol + Orthophosphate (R01186, EC 3.1.3.25). Catalysed by myo-inositol-1(or 4)-monophosphatase: amad1_13835.
  Phytic acid => D-myo-Inositol 1,2,4,5,6-pentakisphosphate. Phytic acid + H2O <=> D-myo-Inositol 1,2,4,5,6-pentakisphosphate + Orthophosphate (R03371, EC 3.1.3.8). Catalysed by 3-phytase: amad1_08895.

Compounds on the reference map, across all species:
Acetyl-CoA; D-Glucose 6-phosphate; Glycerone phosphate; D-Glyceraldehyde 3-phosphate; myo-Inositol; D-Glucuronate; 3-Oxopropanoate; D-Tagaturonate; 1,2-Diacyl-sn-glycerol; 2,4,6/3,5-Pentahydroxycyclohexanone; Inositol 1-phosphate; 1-Phosphatidyl-D-myo-inositol; Phytic acid; 1D-myo-Inositol 1,4-bisphosphate; 1D-myo-Inositol 1,3,4-trisphosphate; D-myo-Inositol 1,4,5-trisphosphate; 1D-myo-Inositol 1,3,4,5-tetrakisphosphate; 1-Phosphatidyl-1D-myo-inositol 4-phosphate; 1D-myo-Inositol 1,3,4,5,6-pentakisphosphate; myo-Inositol 4-phosphate; D-Bornesitol; L-Bornesitol; 1D-myo-Inositol 3-phosphate; D-myo-Inositol 1,3-bisphosphate; D-myo-Inositol 3,4-bisphosphate; 3D-3,5/4-Trihydroxycyclohexane-1,2-dione; 1D-myo-Inositol 1,3,4,6-tetrakisphosphate; 1D-myo-Inositol 3,4,5,6-tetrakisphosphate; 1-Phosphatidyl-1D-myo-inositol 3-phosphate; D-myo-Inositol 1,2,4,5,6-pentakisphosphate; Inositol 1,2,3,5,6-pentakisphosphate; 1-Phosphatidyl-D-myo-inositol 4,5-bisphosphate; Phosphatidylinositol-3,4,5-trisphosphate; scyllo-Inositol; 2-Deoxy-5-keto-D-gluconic acid; 2-Deoxy-5-keto-D-gluconic acid 6-phosphate; 1-Diphosinositol pentakisphosphate; 5-PP-InsP5; 1-Phosphatidyl-1D-myo-inositol 3,4-bisphosphate; 1D-myo-Inositol 1,4,5,6-tetrakisphosphate; 1-Phosphatidyl-1D-myo-inositol 3,5-bisphosphate; 1-Phosphatidyl-1D-myo-inositol 5-phosphate; 5-Deoxy-D-glucuronate; CDP-1L-myo-inositol; Bis(1L-myo-inositol)-3,1'-phosphate 1-phosphate; 1D-chiro-Inositol; 1-Keto-D-chiro-inositol; 1D-myo-Inositol 1,5-bis(diphosphate) 2,3,4,6-tetrakisphosphate; 3-Dehydro-scyllo-inosose; 5-Dehydro-L-gluconate

Related pathways:
  Glycolysis / Gluconeogenesis; Citrate cycle (TCA cycle); Pentose and glucuronate interconversions; Glycerophospholipid metabolism
